Limosilactobacillus_mucosae_MAG_01__testmultiplegenomes.RAST.fbamodel (TheMEMOLab/SalmonMicrobialGenomeAtlas_SMGA): Folate biosynthesis
Organism: Limosilactobacillus mucosae
9 reactions and 8 genes.
The model file names no subsystems; reactions are grouped by the subsystem or pathway that their identifiers have in BiGG, VMH, KEGG or MetaCyc, so a group may be only a fragment of its pathway.

reaction | equation | compartment | EC | gene rule | PMID
2 amino 4 hydroxy 6 D erythro 1 2 3 trihydroxypropyl 7 8 dihydropteridine glycolaldehyde lyase | Dihydroneopterin <-> Glycolaldehyde + 6-hydroxymethyl dihydropterin | cytosol_0 | 4.1.2.25 | Limosilactobacillus_mucosae_MAG_01__testmultiplegenomes.RAST.CDS.17 | -
ATP 2 amino 4 hydroxy 6 hydroxymethyl 7 8 dihydropteridine 6 pyrophosphotransferase | ATP + 6-hydroxymethyl dihydropterin -> AMP + H+ + 2-Amino-4-hydroxy-6-hydroxymethyl-7-8-dihydropteridinediphosphate | cytosol_0 | 2.7.6.3 | Limosilactobacillus_mucosae_MAG_01__testmultiplegenomes.RAST.CDS.18 | -
2 amino 4 hydroxy 6 hydroxymethyl 7 8 dihydropteridine diphosphate 4 aminobenzoate 2 amino 4 hydroxydihydropteridine 6 methenyltransferase | ABEE + 2-Amino-4-hydroxy-6-hydroxymethyl-7-8-dihydropteridinediphosphate -> PPi + H+ + Dihydropteroate | cytosol_0 | 2.5.1.15 | Limosilactobacillus_mucosae_MAG_01__testmultiplegenomes.RAST.CDS.618 or Limosilactobacillus_mucosae_MAG_01__testmultiplegenomes.RAST.CDS.18 | -
2 amino 4 hydroxy 6 hydroxymethyl 7 8 dihydropteridine 4 aminobenzoate 2 amino 4 hydroxydihydropteridine 6 methenyltransferase | ABEE + 6-hydroxymethyl dihydropterin <-> H2O + Dihydropteroate | cytosol_0 | 2.5.1.15 | Limosilactobacillus_mucosae_MAG_01__testmultiplegenomes.RAST.CDS.618 or Limosilactobacillus_mucosae_MAG_01__testmultiplegenomes.RAST.CDS.18 | -
7,8-dihydropteroate:L-glutamate ligase (ADP-forming) | ATP + L-Glutamate + Dihydropteroate -> ADP + Phosphate + H+ + Dihydrofolate | cytosol_0 | 6.3.2.12, 6.3.2.17 | (Limosilactobacillus_mucosae_MAG_01__testmultiplegenomes.RAST.CDS.616 or Limosilactobacillus_mucosae_MAG_01__testmultiplegenomes.RAST.CDS.226) and (Limosilactobacillus_mucosae_MAG_01__testmultiplegenomes.RAST.CDS.226 or Limosilactobacillus_mucosae_MAG_01__testmultiplegenomes.RAST.CDS.616) | -
GTP 8 9 hydrolase | H2O + GTP -> Formamidopyrimidine nucleoside triphosphate | cytosol_0 | 3.5.4.16 | Limosilactobacillus_mucosae_MAG_01__testmultiplegenomes.RAST.CDS.19 or Limosilactobacillus_mucosae_MAG_01__testmultiplegenomes.RAST.CDS.615 | -
formamidopyrimidine nucleoside triphosphate amidohydrolase | H2O + Formamidopyrimidine nucleoside triphosphate <-> Formate + H+ + 2,5-Diaminopyrimidine nucleoside triphosphate | cytosol_0 | 3.5.4.16 | Limosilactobacillus_mucosae_MAG_01__testmultiplegenomes.RAST.CDS.615 or Limosilactobacillus_mucosae_MAG_01__testmultiplegenomes.RAST.CDS.19 | -
2 5 Diaminopyrimidine nucleoside triphosphate mutase | 2,5-Diaminopyrimidine nucleoside triphosphate <-> 2,5-Diamino-6-(5'-triphosphoryl-3',4'-trihydroxy-2'-oxopentyl)- amino-4-oxopyrimidine | cytosol_0 | 3.5.4.16 | (Limosilactobacillus_mucosae_MAG_01__testmultiplegenomes.RAST.CDS.19 or Limosilactobacillus_mucosae_MAG_01__testmultiplegenomes.RAST.CDS.615) or Limosilactobacillus_mucosae_MAG_01__testmultiplegenomes.RAST.CDS.347 | -
2 Amino 4 hydroxy 6 erythro 1 2 3 trihydroxypropyl dihydropteridine triphosphate hydrolase | 2,5-Diamino-6-(5'-triphosphoryl-3',4'-trihydroxy-2'-oxopentyl)- amino-4-oxopyrimidine -> H2O + 7,8-Dihydroneopterin 3'-triphosphate | cytosol_0 | 3.5.4.16 | Limosilactobacillus_mucosae_MAG_01__testmultiplegenomes.RAST.CDS.19 or Limosilactobacillus_mucosae_MAG_01__testmultiplegenomes.RAST.CDS.615 | -

Genes: Limosilactobacillus_mucosae_MAG_01__testmultiplegenomes.RAST.CDS.618, Limosilactobacillus_mucosae_MAG_01__testmultiplegenomes.RAST.CDS.18, Limosilactobacillus_mucosae_MAG_01__testmultiplegenomes.RAST.CDS.17, Limosilactobacillus_mucosae_MAG_01__testmultiplegenomes.RAST.CDS.19, Limosilactobacillus_mucosae_MAG_01__testmultiplegenomes.RAST.CDS.615, Limosilactobacillus_mucosae_MAG_01__testmultiplegenomes.RAST.CDS.347, Limosilactobacillus_mucosae_MAG_01__testmultiplegenomes.RAST.CDS.616, Limosilactobacillus_mucosae_MAG_01__testmultiplegenomes.RAST.CDS.226